Organism: Saccharomyces cerevisiae S288C
Source: YMDB

Proteins
Probable 1-acyl-sn-glycerol-3-phosphate acyltransferase (SLC1, YDL052C, P33333); Glycerol-3-phosphate O-acyltransferase 1 (GPT1, YBL011W, P32784); Glycerol-3-phosphate O-acyltransferase 2 (GPT2, YKR067W, P36148); Lysophospholipid acyltransferase (ALE1, YOR175C, Q08548); CDP-diacylglycerol--glycerol-3-phosphate 3-phosphatidyltransferase (PGS1, YCL004W, P25578); Phosphatidate cytidylyltransferase (CDS1, YBR029C, P38221); Cardiolipin synthase (CRD1, YDL142C, Q07560); Lipase 5 (TGL5, YOR081C, Q12043); Lipase 4 (TGL4, YKR089C, P36165); Phosphatidylglycerophosphatase GEP4, mitochondrial (GEP4, YHR100C, P38812); Taz1p (N1NWI7); Cld1p (N1P9W4); Mitochondrial distribution and morphology protein 35 (MDM35, YKL053C-A, O60200); Mitochondrial distribution and morphology protein 10 (MDM10, YAL010C, P18409); Maintenance of mitochondrial morphology protein 1 (MMM1, YLL006W, P41800); Mitochondrial distribution and morphology protein 34 (MDM34, YGL219C, P53083); Phosphatidate cytidylyltransferase, mitochondrial (TAM41, YGR046W, P53230); Protein UPS1, mitochondrial (UPS1, YLR193C, Q05776); Lysophosphatidic acid:oleoyl-CoA acyltransferase 1 (LOA1, YPR139C, Q06508); Mitochondrial distribution and morphology protein 12 (MDM12, YOL009C, Q92328)

Metabolites
Coenzyme A; Glycerol 3-phosphate; Pyrophosphate; LPA(16:0/0:0); Cytidine triphosphate; Palmityl-CoA; Dihydroxyacetone phosphate; Cytidine monophosphate; NADPH; NADP; hexadec-2-enoyl-CoA; palmitoyl-CoA; hydron; water; phosphate; PA(16:0/16:1(9Z)); CL(10:0/15:1(9Z)/23:1(11Z)/24:1(9Z)); 1-MLCL(0:0/16:0/16:0/16:0); 2-MLCL(16:0/16:0/16:0/0:0); CDP-DG(10:0/15:1(9Z)); CDP-DG(23:1(11Z)/24:1(9Z)); PA(10:0/15:1(9Z)); PGP(16:0/16:0); PG(16:0/16:0); Glycerone phosphate

Reactions of these enzymes among the pathway's metabolites
1. PA(10:0/15:1(9Z)) + Hydrogen Ion + Cytidine triphosphate => Pyrophosphate + CDP-DG(10:0/15:1(9Z)); enzyme: Phosphatidate cytidylyltransferase (CDS1), Phosphatidate cytidylyltransferase, mitochondrial (TAM41)
2. CDP-DG(10:0/15:1(9Z)) + Glycerol 3-phosphate => PGP(16:0/16:0) + Hydrogen Ion + Cytidine monophosphate; enzyme: CDP-diacylglycerol--glycerol-3-phosphate 3-phosphatidyltransferase (PGS1)
3. PGP(16:0/16:0) + water => phosphate + PG(16:0/16:0); enzyme: Phosphatidylglycerophosphatase GEP4, mitochondrial (GEP4)
4. PG(16:0/16:0) + CDP-DG(23:1(11Z)/24:1(9Z)) => Cytidine monophosphate + Hydrogen Ion + CL(10:0/15:1(9Z)/23:1(11Z)/24:1(9Z)); enzyme: Cardiolipin synthase (CRD1)
5. CL(10:0/15:1(9Z)/23:1(11Z)/24:1(9Z)) => 1-MLCL(0:0/16:0/16:0/16:0); enzyme: Cld1p (N1P9W4)
6. 2-MLCL(16:0/16:0/16:0/0:0) => CL(10:0/15:1(9Z)/23:1(11Z)/24:1(9Z)); enzyme: Taz1p (N1NWI7)

Pathway: Cardiolipin Biosynthesis CL(10:0/15:1(9Z)/23:1(11Z)/24:1(9Z)) (PW005159)